One subsystem of Staphylococcus aureus subsp. aureus MRSA252 SEED model (ModelSEED/ProjectNotebooks), a genome-scale metabolic model of Staphylococcus aureus subsp. aureus MRSA252: 3 reactions and 3 genes.

- NAD + 3-Phosphoglycerate ⇌ NADH + H+ + 3-Phosphonooxypyruvate in the cytosol. 3-Phospho-D-glycerate:NAD+ 2-oxidoreductase (EC 1.1.1.95), encoded by peg.1705.
- 2-Oxoglutarate + phosphoserine ⇌ L-Glutamate + 3-Phosphonooxypyruvate in the cytosol. 3-Phosphoserine:2-oxoglutarate aminotransferase (EC 2.6.1.52), encoded by peg.1704.
- H2O + phosphoserine → Phosphate + L-Serine + H+ in the cytosol. L-O-Phosphoserine phosphohydrolase (EC 3.1.3.3), encoded by peg.1706.

Genes: peg.1705, peg.1704, peg.1706

Subsystem: Serine Biosynthesis